Arginine and proline metabolism - Methanosarcina barkeri 227
KEGG pathway mbar00330
Organism: Methanosarcina barkeri 227 (Prokaryotes > Archaea > Methanobacteriota > Methanosarcina)
Derived from the reference map by orthology, which does not show that the pathway is active here.
Class: Metabolism > Amino acid metabolism

## Proline biosynthesis, glutamate => proline (module M00015, complete in this genome)
Step 1: L-Glutamate => L-Glutamyl 5-phosphate. ATP + L-Glutamate <=> ADP + L-Glutamyl 5-phosphate (R00239, EC 2.7.2.11). Catalysed by glutamate 5-kinase: MSBR2_3010.
Step 2: L-Glutamyl 5-phosphate => L-Glutamate 5-semialdehyde. L-Glutamate 5-semialdehyde + Orthophosphate + NADP+ <=> L-Glutamyl 5-phosphate + NADPH + H+ (R03313, EC 1.2.1.41). Catalysed by glutamate-5-semialdehyde dehydrogenase: MSBR2_3011.
Step 3: L-Glutamate 5-semialdehyde <=> (S)-1-Pyrroline-5-carboxylate. L-Glutamate 5-semialdehyde <=> (S)-1-Pyrroline-5-carboxylate + H2O (R03314). Non-enzymatic.
Step 4: (S)-1-Pyrroline-5-carboxylate <=> L-Proline. L-Proline + NADP+ <=> (S)-1-Pyrroline-5-carboxylate + NADPH + H+ (R01251, EC 1.5.1.2). Catalysed by pyrroline-5-carboxylate reductase: MSBR2_3009.

## Polyamine biosynthesis, arginine => agmatine => putrescine => spermidine (module M00133, partly present)
Step 1: L-Arginine => Agmatine. L-Arginine <=> Agmatine + CO2 (R00566, EC 4.1.1.19). Catalysed by arginine decarboxylase: MSBR2_2431, MSBR2_0421.
Step 2: Agmatine => Putrescine. Agmatine + H2O <=> Putrescine + Urea (R01157, EC 3.5.3.11). Catalysed by agmatinase: MSBR2_3223.
Step 3: New starting compound: S-Adenosyl-L-methionine => S-Adenosylmethioninamine. Reaction R00178. No gene is listed for this step.
Step 4: S-Adenosylmethioninamine + Putrescine => Spermidine. Reaction R01920. No gene is listed for this step.

## Further reactions
* (S)-1-Pyrroline-5-carboxylate <=> L-Proline. L-Proline + NAD+ <=> (S)-1-Pyrroline-5-carboxylate + NADH + H+ (R01248, EC 1.5.1.2). Catalysed by pyrroline-5-carboxylate reductase: MSBR2_3009.
* L-Ornithine => Putrescine. L-Ornithine <=> Putrescine + CO2 (R00670, EC 4.1.1.17). Catalysed by ornithine decarboxylase: MSBR2_0150.
* Creatinine => N-Methylhydantoin. Creatinine + H2O <=> N-Methylhydantoin + Ammonia (R02922, EC 3.5.4.21). Catalysed by cytosine/creatinine deaminase: MSBR2_1660.
* L-1-Pyrroline-3-hydroxy-5-carboxylate => Hydroxyproline. Hydroxyproline + NAD+ <=> L-1-Pyrroline-3-hydroxy-5-carboxylate + NADH + H+ (R03291, EC 1.5.1.2). Catalysed by pyrroline-5-carboxylate reductase: MSBR2_3009.
* L-1-Pyrroline-3-hydroxy-5-carboxylate => Hydroxyproline. Hydroxyproline + NADP+ <=> L-1-Pyrroline-3-hydroxy-5-carboxylate + NADPH + H+ (R03293, EC 1.5.1.2). Catalysed by pyrroline-5-carboxylate reductase: MSBR2_3009.
* L-erythro-4-Hydroxyglutamate => (4R)-4-Hydroxy-2-oxoglutarate. L-erythro-4-Hydroxyglutamate + 2-Oxoglutarate <=> (4R)-4-Hydroxy-2-oxoglutarate + L-Glutamate (R05052, EC 2.6.1.1). Catalysed by aspartate aminotransferase: MSBR2_2390, MSBR2_1305.

## Modules complete in this genome
* Proline biosynthesis, glutamate => proline (M00015)
